A KEGG organism pathway
Organism: Mirounga leonina (Southern elephant seal) (Eukaryotes > Animals > Mammals > Carnivora)
Genes are placed on KEGG's reference pathway by orthology. The organism may not use every step.

[Reaction sequence 1]
(1) ADP => dADP. dADP + Thioredoxin disulfide + H2O <=> Thioredoxin + ADP (R02017, EC 1.17.4.1). Catalysed by ribonucleoside-diphosphate reductase subunit M1: RRM1 (118003890); ribonucleoside-diphosphate reductase subunit M2: RRM2 (118007586), RRM2B (118015087), 118015699.
(2) dADP <=> dATP. ATP + dADP <=> ADP + dATP (R01137, EC 2.7.4.6). Catalysed by nucleoside-diphosphate kinase: NME6 (118006047), NME7 (118014509), 118021288, NME4 (118021654), NME3 (118021700), 118022560, NME2 (118024744), NME1 (118024745); adenylate/nucleoside-diphosphate kinase: AK9 (118001348).
(3) New starting compound: GDP => dGDP. dGDP + Thioredoxin disulfide + H2O <=> GDP + Thioredoxin (R02019, EC 1.17.4.1). Catalysed by ribonucleoside-diphosphate reductase subunit M1: RRM1; ribonucleoside-diphosphate reductase subunit M2: RRM2, RRM2B, 118015699.
(4) dGDP <=> dGTP. ATP + dGDP <=> ADP + dGTP (R01857, EC 2.7.4.6). Catalysed by nucleoside-diphosphate kinase: NME6, NME7, 118021288, NME4, NME3, 118022560, NME2, NME1; adenylate/nucleoside-diphosphate kinase: AK9.
(5) New starting compound: CDP => dCDP. dCDP + Thioredoxin disulfide + H2O <=> Thioredoxin + CDP (R02024, EC 1.17.4.1). Catalysed by ribonucleoside-diphosphate reductase subunit M1: RRM1; ribonucleoside-diphosphate reductase subunit M2: RRM2, RRM2B, 118015699.
(6) dCDP <=> dCTP. ATP + dCDP <=> ADP + dCTP (R02326, EC 2.7.4.6). Catalysed by nucleoside-diphosphate kinase: NME6, NME7, 118021288, NME4, NME3, 118022560, NME2, NME1; adenylate/nucleoside-diphosphate kinase: AK9.
(7) New starting compound: UDP <=> dUDP. dUDP + Thioredoxin disulfide + H2O <=> Thioredoxin + UDP (R02018, EC 1.17.4.1). Catalysed by ribonucleoside-diphosphate reductase subunit M1: RRM1; ribonucleoside-diphosphate reductase subunit M2: RRM2, RRM2B, 118015699.
(8) dUDP <=> dUTP. ATP + dUDP <=> ADP + dUTP (R02331, EC 2.7.4.6). Catalysed by nucleoside-diphosphate kinase: NME6, NME7, 118021288, NME4, NME3, 118022560, NME2, NME1; adenylate/nucleoside-diphosphate kinase: AK9.

[Reaction sequence 2]
(1) AMP => IMP. AMP + H2O <=> IMP + Ammonia (R00181, EC 3.5.4.6). Catalysed by AMP deaminase: AMPD1 (118000496), AMPD3 (118004275), AMPD2 (118019028).
(2) IMP => Inosine. IMP + H2O <=> Inosine + Orthophosphate (R01126, EC 3.1.3.5). Catalysed by 5'-nucleotidase: NT5M (118000158), NT5C1B (118007497), NT5DC4 (118007865), NT5C1A (118019581), NT5C (118024281), NT5C2 (118025703); 5'-nucleotidase: NT5E (118001233).
(3) From the substrate of step 1: AMP => Adenosine. AMP + H2O <=> Adenosine + Orthophosphate (R00183, EC 3.1.3.5). Catalysed by 5'-nucleotidase: NT5M, NT5C1B, NT5DC4, NT5C1A, NT5C, NT5C2; 5'-nucleotidase: NT5E.
(4) Adenosine => Inosine. Adenosine + H2O <=> Inosine + Ammonia (R01560, EC 3.5.4.4). Catalysed by adenosine deaminase: ADA (118011510); purine-nucleoside/S-methyl-5'-thioadenosine phosphorylase / adenosine deaminase: LACC1 (118009395); adenosine deaminase CECR1: ADA2 (118025815).
(5) Inosine <=> Hypoxanthine. Inosine + Orthophosphate <=> Hypoxanthine + alpha-D-Ribose 1-phosphate (R01863, EC 2.4.2.1). Catalysed by purine-nucleoside phosphorylase: PNP (118002969); purine-nucleoside/S-methyl-5'-thioadenosine phosphorylase / adenosine deaminase: LACC1.
(6) Hypoxanthine => Xanthine. Hypoxanthine + NAD+ + H2O <=> Xanthine + NADH + H+ (R01768, EC 1.17.1.4). Catalysed by xanthine dehydrogenase/oxidase: XDH (118007742). Alternatively: Hypoxanthine + Oxygen + H2O <=> Xanthine + Hydrogen peroxide (R01769, EC 1.17.3.2). Catalysed by xanthine dehydrogenase/oxidase: XDH.
(7) Xanthine => Urate. Xanthine + NAD+ + H2O <=> Urate + NADH + H+ (R02103, EC 1.17.1.4). Catalysed by xanthine dehydrogenase/oxidase: XDH. Alternatively: Xanthine + H2O + Oxygen <=> Urate + Hydrogen peroxide (R02107, EC 1.17.3.2). Catalysed by xanthine dehydrogenase/oxidase: XDH.

[Reaction sequence 3]
(1) UDP <=> dUDP. Reaction R02018 (RRM1, RRM2, RRM2B, 118015699), as in step 7 of reaction sequence 1.
(2) dUDP <=> dUTP. Reaction R02331 (NME6, NME7, 118021288, NME4, NME3, 118022560, NME2, NME1, AK9), as in step 8 of reaction sequence 1.
(3) dUTP => dUMP. dUTP + H2O <=> dUMP + Diphosphate (R02100, EC 3.6.1.23). Catalysed by dUTP diphosphatase: DUT (118003109).
(4) dUMP => dTMP. dUMP + 5,10-Methylenetetrahydrofolate <=> Dihydrofolate + dTMP (R02101, EC 2.1.1.45). Catalysed by thymidylate synthase: TYMS (118004701).
(5) dTMP => dTDP. ATP + dTMP <=> ADP + dTDP (R02094, EC 2.7.4.9). Catalysed by dTMP kinase: DTYMK (118011863).
(6) dTDP <=> dTTP. ATP + dTDP <=> ADP + dTTP (R02093, EC 2.7.4.6). Catalysed by nucleoside-diphosphate kinase: NME6, NME7, 118021288, NME4, NME3, 118022560, NME2, NME1; adenylate/nucleoside-diphosphate kinase: AK9.

[Reaction sequence 4]
(1) IMP => N6-(1,2-Dicarboxyethyl)-AMP. GTP + IMP + L-Aspartate <=> GDP + Orthophosphate + N6-(1,2-Dicarboxyethyl)-AMP (R01135, EC 6.3.4.4). Catalysed by adenylosuccinate synthase: ADSS1 (118002047), ADSS2 (118014559).
(2) N6-(1,2-Dicarboxyethyl)-AMP => AMP. N6-(1,2-Dicarboxyethyl)-AMP <=> Fumarate + AMP (R01083, EC 4.3.2.2). Catalysed by adenylosuccinate lyase: ADSL (117998650).
(3) AMP <=> ADP. ATP + AMP <=> 2 ADP (R00127, EC 2.7.4.3). Catalysed by adenylate kinase: AK7 (118002479), 118005619, AK8 (118017559), AK1 (118017646), AK5 (118019250), AK4 (118019313), AK2 (118019727); adenylate kinase: 117999191, AK6 (118016878); adenylate/nucleoside-diphosphate kinase: AK9. Alternatively: Nucleoside triphosphate + AMP <=> NDP + ADP (R00333, EC 2.7.4.10). Catalysed by nucleoside-triphosphate--adenylate kinase: AK3 (118026347).
(4) ADP <=> ATP. ATP + NDP <=> ADP + Nucleoside triphosphate (R00331, EC 2.7.4.6). Catalysed by nucleoside-diphosphate kinase: NME6, NME7, 118021288, NME4, NME3, 118022560, NME2, NME1; adenylate/nucleoside-diphosphate kinase: AK9.

[Reaction sequence 5]
(1) IMP => Xanthosine 5'-phosphate. IMP + NAD+ + H2O <=> Xanthosine 5'-phosphate + NADH + H+ (R01130, EC 1.1.1.205). Catalysed by IMP dehydrogenase: IMPDH2 (118005728), IMPDH1 (118021056).
(2) Xanthosine 5'-phosphate => GMP. ATP + Xanthosine 5'-phosphate + Ammonia <=> AMP + Diphosphate + GMP (R01230, EC 6.3.5.2). Catalysed by GMP synthase (glutamine-hydrolysing): GMPS (118005635). Alternatively: ATP + Xanthosine 5'-phosphate + L-Glutamine + H2O <=> AMP + Diphosphate + GMP + L-Glutamate (R01231, EC 6.3.5.2). Catalysed by GMP synthase (glutamine-hydrolysing): GMPS.
(3) GMP <=> GDP. ATP + GMP <=> ADP + GDP (R00332, EC 2.7.4.8). Catalysed by guanylate kinase: GUK1 (118026888).
(4) GDP <=> GTP. ATP + GDP <=> ADP + GTP (R00330, EC 2.7.4.6). Catalysed by nucleoside-diphosphate kinase: NME6, NME7, 118021288, NME4, NME3, 118022560, NME2, NME1; adenylate/nucleoside-diphosphate kinase: AK9.

[Reaction sequence 6]
(1) UMP <=> UDP. ATP + UMP <=> ADP + UDP (R00158, EC 2.7.4.14). Catalysed by UMP-CMP kinase: CMPK1 (118019446); UMP-CMP kinase 2, mitochondrial: 118007288, 118007347.
(2) UDP <=> UTP. ATP + UDP <=> ADP + UTP (R00156, EC 2.7.4.6). Catalysed by nucleoside-diphosphate kinase: NME6, NME7, 118021288, NME4, NME3, 118022560, NME2, NME1; adenylate/nucleoside-diphosphate kinase: AK9.
(3) UTP => CTP. ATP + UTP + Ammonia <=> ADP + Orthophosphate + CTP (R00571, EC 6.3.4.2). Catalysed by CTP synthase: CTPS2 (118007093), CTPS1 (118019554). Alternatively: ATP + UTP + L-Glutamine + H2O <=> ADP + Orthophosphate + CTP + L-Glutamate (R00573, EC 6.3.4.2). Catalysed by CTP synthase: CTPS2, CTPS1.
(4) CTP <=> CDP. ATP + CDP <=> ADP + CTP (R00570, EC 2.7.4.6). Catalysed by nucleoside-diphosphate kinase: NME6, NME7, 118021288, NME4, NME3, 118022560, NME2, NME1; adenylate/nucleoside-diphosphate kinase: AK9.

[Reaction sequence 7]
(1) GMP => Guanosine. GMP + H2O <=> Guanosine + Orthophosphate (R01227, EC 3.1.3.5). Catalysed by 5'-nucleotidase: NT5M, NT5C1B, NT5DC4, NT5C1A, NT5C, NT5C2; 5'-nucleotidase: NT5E.
(2) Guanosine <=> Guanine. Guanosine + Orthophosphate <=> Guanine + alpha-D-Ribose 1-phosphate (R02147, EC 2.4.2.1). Catalysed by purine-nucleoside phosphorylase: PNP; purine-nucleoside/S-methyl-5'-thioadenosine phosphorylase / adenosine deaminase: LACC1.
(3) Guanine => Xanthine. Guanine + H2O <=> Xanthine + Ammonia (R01676, EC 3.5.4.3). Catalysed by guanine deaminase: GDA (118026294).
(4) Xanthine => Urate. Reaction R02103 (XDH), as in step 7 of reaction sequence 2. Alternatively: Reaction R02107 (XDH), as in step 7 of reaction sequence 2.

[Further reactions]
ADP => AMP. ADP + H2O <=> AMP + Orthophosphate (R00122, EC 3.6.1.5). Catalysed by apyrase: ENTPD3 (118002195), ENTPD8 (118017477), ENTPD1 (118024204).
Adenine <=> AMP. AMP + Diphosphate <=> Adenine + 5-Phospho-alpha-D-ribose 1-diphosphate (R00190, EC 2.4.2.7). Catalysed by adenine phosphoribosyltransferase: APRT (118023465).
Hypoxanthine => IMP. IMP + Diphosphate <=> Hypoxanthine + 5-Phospho-alpha-D-ribose 1-diphosphate (R01132, EC 2.4.2.8). Catalysed by hypoxanthine phosphoribosyltransferase: 118008141, HPRT1 (118013198), 118017680.
GDP => GMP. GDP + H2O <=> GMP + Orthophosphate (R00328, EC 3.6.1.5, 3.6.1.6). Catalysed by apyrase: ENTPD3, ENTPD8, ENTPD1; ectonucleoside triphosphate diphosphohydrolase 5/6: ENTPD5 (118002657), ENTPD6 (118011165); ectonucleoside triphosphate diphosphohydrolase 4: ENTPD4 (118022092).
GMP => IMP. IMP + Ammonia + NADP+ <=> GMP + NADPH + H+ (R01134, EC 1.7.1.7). Catalysed by GMP reductase: GMPR (117997437), GMPR2 (118003379).
Deoxyguanosine => dGMP. ATP + Deoxyguanosine <=> ADP + dGMP (R01967, EC 2.7.1.113). Catalysed by deoxycitidine/deoxyadenosine/deoxyguanosine kinase: DCK (118010467); deoxyguanosine kinase: DGUOK (118007965).
dGMP => Deoxyguanosine. dGMP + H2O <=> Deoxyguanosine + Orthophosphate (R01968, EC 3.1.3.5, 3.1.3.89). Catalysed by 5'-nucleotidase: NT5M, NT5C1B, NT5DC4, NT5C1A, NT5C, NT5C2; 5'-deoxynucleotidase: HDDC2 (118000687); 5'-nucleotidase: NT5E.
Deoxyguanosine <=> Guanine. Deoxyguanosine + Orthophosphate <=> Guanine + 2-Deoxy-D-ribose 1-phosphate (R01969, EC 2.4.2.1). Catalysed by purine-nucleoside phosphorylase: PNP.
Guanine => GMP. GMP + Diphosphate <=> Guanine + 5-Phospho-alpha-D-ribose 1-diphosphate (R01229, EC 2.4.2.8). Catalysed by hypoxanthine phosphoribosyltransferase: 118008141, HPRT1, 118017680.
dGMP <=> dGDP. ATP + dGMP <=> ADP + dGDP (R02090, EC 2.7.4.8). Catalysed by guanylate kinase: GUK1.
CDP => CMP. CDP + H2O <=> CMP + Orthophosphate (R00514, EC 3.6.1.5). Catalysed by apyrase: ENTPD3, ENTPD8, ENTPD1.
UMP => Uridine. UMP + H2O <=> Uridine + Orthophosphate (R00963, EC 3.1.3.5). Catalysed by 5'-nucleotidase: NT5M, NT5C1B, NT5DC4, NT5C1A, NT5C, NT5C2; 5'-nucleotidase: NT5E.
Uridine => UMP. ATP + Uridine <=> ADP + UMP (R00964, EC 2.7.1.48). Catalysed by uridine kinase: UCK2 (118014053), UCK1 (118017571), UCKL1 (118024067).
Uridine => UMP. GTP + Uridine <=> GDP + UMP (R00968, EC 2.7.1.48). Catalysed by uridine kinase: UCK2, UCK1, UCKL1.
Uridine <=> Uracil. Uridine + Orthophosphate <=> Uracil + alpha-D-Ribose 1-phosphate (R01876, EC 2.4.2.3). Catalysed by uridine phosphorylase: UPP2 (118011663), UPP1 (118024522).
CMP => Cytidine. CMP + H2O <=> Cytidine + Orthophosphate (R00511, EC 3.1.3.5, 3.1.3.91). Catalysed by 5'-nucleotidase: NT5M, NT5C1B, NT5DC4, NT5C1A, NT5C, NT5C2; 5'-nucleotidase: NT5E; 7-methylguanosine nucleotidase: NT5C3A (118020949), NT5C3B (118024892).
Cytidine => CMP. ATP + Cytidine <=> ADP + CMP (R00513, EC 2.7.1.48). Catalysed by uridine kinase: UCK2, UCK1, UCKL1.
CMP <=> CDP. ATP + CMP <=> ADP + CDP (R00512, EC 2.7.4.14). Catalysed by UMP-CMP kinase: CMPK1; UMP-CMP kinase 2, mitochondrial: 118007288, 118007347.
Cytidine => CMP. GTP + Cytidine <=> GDP + CMP (R00517, EC 2.7.1.48). Catalysed by uridine kinase: UCK2, UCK1, UCKL1.
Cytidine => Uridine. Cytidine + H2O <=> Uridine + Ammonia (R01878, EC 3.5.4.5). Catalysed by cytidine deaminase: CDA (118019927).
dCTP => dCMP. dCTP + H2O <=> dCMP + Diphosphate (R01668, EC 3.6.1.12). Catalysed by dCTP diphosphatase: DCTPP1 (117999599).
dCMP => dUMP. dCMP + H2O <=> dUMP + Ammonia (R01663, EC 3.5.4.12). Catalysed by dCMP deaminase: DCTD (118010088).
dUMP => dUDP. ATP + dUMP <=> ADP + dUDP (R02098, EC 2.7.4.9). Catalysed by dTMP kinase: DTYMK.
dUMP => Deoxyuridine. dUMP + H2O <=> Deoxyuridine + Orthophosphate (R02102, EC 3.1.3.5, 3.1.3.89). Catalysed by 5'-nucleotidase: NT5M, NT5C1B, NT5DC4, NT5C1A, NT5C, NT5C2; 5'-deoxynucleotidase: HDDC2; 5'-nucleotidase: NT5E.
Deoxyuridine => dUMP. ATP + Deoxyuridine <=> ADP + dUMP (R02099, EC 2.7.1.21). Catalysed by thymidine kinase: TK2 (118023709), TK1 (118024215).
dCMP => Deoxycytidine. dCMP + H2O <=> Deoxycytidine + Orthophosphate (R01664, EC 3.1.3.5, 3.1.3.89). Catalysed by 5'-nucleotidase: NT5M, NT5C1B, NT5DC4, NT5C1A, NT5C, NT5C2; 5'-deoxynucleotidase: HDDC2; 5'-nucleotidase: NT5E.
Deoxycytidine => dCMP. ATP + Deoxycytidine <=> ADP + dCMP (R01666, EC 2.7.1.74). Catalysed by deoxycitidine/deoxyadenosine/deoxyguanosine kinase: DCK.
dCMP <=> dCDP. ATP + dCMP <=> ADP + dCDP (R01665, EC 2.7.4.14). Catalysed by UMP-CMP kinase: CMPK1; UMP-CMP kinase 2, mitochondrial: 118007288, 118007347.
Deoxycytidine => Deoxyuridine. Deoxycytidine + H2O <=> Deoxyuridine + Ammonia (R02485, EC 3.5.4.5). Catalysed by cytidine deaminase: CDA.
dTMP => Thymidine. dTMP + H2O <=> Thymidine + Orthophosphate (R01569, EC 3.1.3.5, 3.1.3.89). Catalysed by 5'-nucleotidase: NT5M, NT5C1B, NT5DC4, NT5C1A, NT5C, NT5C2; 5'-deoxynucleotidase: HDDC2; 5'-nucleotidase: NT5E.
Thymidine => dTMP. ATP + Thymidine <=> ADP + dTMP (R01567, EC 2.7.1.21). Catalysed by thymidine kinase: TK2, TK1.
dTDP => dTMP. dTDP + H2O <=> dTMP + Orthophosphate (R02092, EC 3.6.1.5). Catalysed by apyrase: ENTPD3, ENTPD8, ENTPD1.
dTTP => dTDP. dTTP + H2O <=> dTDP + Orthophosphate (R02095, EC 3.6.1.5). Catalysed by apyrase: ENTPD3, ENTPD8, ENTPD1.
dTTP => dTMP. dTTP + H2O <=> dTMP + Diphosphate (R11323, EC 3.6.1.9, 3.6.1.-). Catalysed by ectonucleotide pyrophosphatase/phosphodiesterase family member 1/3: ENPP1 (118000776), ENPP3 (118001368); putative bifunctional nucleoside triphosphate pyrophosphatase / methyltransferase: ASMTL (118026669).
Adenosine <=> AMP. ATP + Adenosine <=> ADP + AMP (R00185, EC 2.7.1.20). Catalysed by adenosine kinase: ADK (118021819).
Adenosine <=> Adenine. Adenosine + Orthophosphate <=> Adenine + alpha-D-Ribose 1-phosphate (R01561, EC 2.4.2.1). Catalysed by purine-nucleoside phosphorylase: PNP; purine-nucleoside/S-methyl-5'-thioadenosine phosphorylase / adenosine deaminase: LACC1.
Xanthine => Xanthosine 5'-phosphate. Xanthosine 5'-phosphate + Diphosphate <=> Xanthine + 5-Phospho-alpha-D-ribose 1-diphosphate (R02142, EC 2.4.2.8). Catalysed by hypoxanthine phosphoribosyltransferase: 118008141, HPRT1, 118017680.
Xanthosine 5'-phosphate => Xanthosine. Xanthosine 5'-phosphate + H2O <=> Xanthosine + Orthophosphate (R02719, EC 3.1.3.5). Catalysed by 5'-nucleotidase: NT5M, NT5C1B, NT5DC4, NT5C1A, NT5C, NT5C2; 5'-nucleotidase: NT5E.
Xanthosine <=> Xanthine. Xanthosine + Orthophosphate <=> Xanthine + alpha-D-Ribose 1-phosphate (R02297, EC 2.4.2.1). Catalysed by purine-nucleoside phosphorylase: PNP.
ATP => ADP. ATP + H2O <=> ADP + Orthophosphate (R00086, EC 3.6.1.15, 3.6.1.5, 3.6.1.-). Catalysed by adenosinetriphosphatase: ENTPD2 (118017494); apyrase: ENTPD3, ENTPD8, ENTPD1; nucleoside-triphosphatase: NTPCR (118012912).
ATP => AMP. ATP + H2O <=> AMP + Diphosphate (R00087, EC 3.6.1.9). Catalysed by ectonucleotide pyrophosphatase/phosphodiesterase family member 1/3: ENPP1, ENPP3.
GTP => GDP. GTP + H2O <=> GDP + Orthophosphate (R00335, EC 3.6.1.5). Catalysed by apyrase: ENTPD3, ENTPD8, ENTPD1.
GTP => GMP. GTP + H2O <=> GMP + Diphosphate (R00426, EC 3.6.1.9). Catalysed by ectonucleotide pyrophosphatase/phosphodiesterase family member 1/3: ENPP1, ENPP3.
UTP => UDP. UTP + H2O <=> UDP + Orthophosphate (R00159, EC 3.6.1.5). Catalysed by apyrase: ENTPD3, ENTPD8, ENTPD1.
UTP => UMP. UTP + H2O <=> UMP + Diphosphate (R00662, EC 3.6.1.9, 3.6.1.-). Catalysed by ectonucleotide pyrophosphatase/phosphodiesterase family member 1/3: ENPP1, ENPP3; putative bifunctional nucleoside triphosphate pyrophosphatase / methyltransferase: ASMTL.
CTP => CMP. CTP + H2O <=> CMP + Diphosphate (R00515, EC 3.6.1.9, 3.6.1.-). Catalysed by ectonucleotide pyrophosphatase/phosphodiesterase family member 1/3: ENPP1, ENPP3; putative bifunctional nucleoside triphosphate pyrophosphatase / methyltransferase: ASMTL.
CTP => CDP. CTP + H2O <=> CDP + Orthophosphate (R00569, EC 3.6.1.5). Catalysed by apyrase: ENTPD3, ENTPD8, ENTPD1.
XTP => Xanthosine 5'-phosphate. XTP + H2O <=> Xanthosine 5'-phosphate + Diphosphate (R02720, EC 3.6.1.66). Catalysed by XTP/dITP diphosphohydrolase: ITPA (118011302).
dIDP <=> dITP. ATP + dIDP <=> ADP + dITP (R03530, EC 2.7.4.6). Catalysed by nucleoside-diphosphate kinase: NME6, NME7, 118021288, NME4, NME3, 118022560, NME2, NME1; adenylate/nucleoside-diphosphate kinase: AK9.
dITP => 2'-Deoxyinosine 5'-phosphate. dITP + H2O <=> 2'-Deoxyinosine 5'-phosphate + Diphosphate (R03531, EC 3.6.1.66). Catalysed by XTP/dITP diphosphohydrolase: ITPA.
2'-Deoxyinosine 5'-phosphate => Deoxyinosine. 2'-Deoxyinosine 5'-phosphate + H2O <=> Deoxyinosine + Orthophosphate (R12958, EC 3.1.3.5, 3.1.3.89). Catalysed by 5'-nucleotidase: NT5M, NT5C1B, NT5DC4, NT5C1A, NT5C, NT5C2; 5'-deoxynucleotidase: HDDC2; 5'-nucleotidase: NT5E.
Deoxyinosine <=> Hypoxanthine. Deoxyinosine + Orthophosphate <=> Hypoxanthine + 2-Deoxy-D-ribose 1-phosphate (R02748, EC 2.4.2.1). Catalysed by purine-nucleoside phosphorylase: PNP.
dIDP => 2'-Deoxyinosine 5'-phosphate. dIDP + H2O <=> 2'-Deoxyinosine 5'-phosphate + Orthophosphate (R10235, EC 3.6.1.64). Catalysed by U8 snoRNA-decapping enzyme: NUDT16 (118003607).
ITP => IDP. ITP + H2O <=> IDP + Orthophosphate (R00719, EC 3.6.1.5). Catalysed by apyrase: ENTPD3, ENTPD8, ENTPD1.
IDP <=> ITP. ATP + IDP <=> ADP + ITP (R00722, EC 2.7.4.6). Catalysed by nucleoside-diphosphate kinase: NME6, NME7, 118021288, NME4, NME3, 118022560, NME2, NME1; adenylate/nucleoside-diphosphate kinase: AK9.
IDP => IMP. IDP + H2O <=> IMP + Orthophosphate (R00961, EC 3.6.1.5, 3.6.1.6, 3.6.1.64). Catalysed by apyrase: ENTPD3, ENTPD8, ENTPD1; ectonucleoside triphosphate diphosphohydrolase 5/6: ENTPD5, ENTPD6; ectonucleoside triphosphate diphosphohydrolase 4: ENTPD4; U8 snoRNA-decapping enzyme: NUDT16.
dAMP <=> dADP. ATP + dAMP <=> ADP + dADP (R01547, EC 2.7.4.3). Catalysed by adenylate kinase: AK7, 118005619, AK8, AK1, AK5, AK4, AK2; adenylate kinase: 117999191, AK6; adenylate/nucleoside-diphosphate kinase: AK9.
dAMP => Deoxyadenosine. dAMP + H2O <=> Deoxyadenosine + Orthophosphate (R02088, EC 3.1.3.5, 3.1.3.89). Catalysed by 5'-nucleotidase: NT5M, NT5C1B, NT5DC4, NT5C1A, NT5C, NT5C2; 5'-deoxynucleotidase: HDDC2; 5'-nucleotidase: NT5E.
Deoxyadenosine => dAMP. ATP + Deoxyadenosine <=> ADP + dAMP (R02089, EC 2.7.1.76). Catalysed by deoxycitidine/deoxyadenosine/deoxyguanosine kinase: DCK.
Deoxyadenosine => Deoxyinosine. Deoxyadenosine + H2O <=> Deoxyinosine + Ammonia (R02556, EC 3.5.4.4). Catalysed by adenosine deaminase: ADA; adenosine deaminase CECR1: ADA2.
Deoxyadenosine <=> Adenine. Deoxyadenosine + Orthophosphate <=> Adenine + 2-Deoxy-D-ribose 1-phosphate (R02557, EC 2.4.2.1). Catalysed by purine-nucleoside phosphorylase: PNP.

This pathway is Nucleotide metabolism - Mirounga leonina (Southern elephant seal).
KEGG pathway mlx01232
Class: Pathway map

[Modules complete in this genome]
Adenine ribonucleotide biosynthesis, IMP => ADP,ATP (M00049)
Guanine ribonucleotide biosynthesis, IMP => GDP,GTP (M00050)
Pyrimidine ribonucleotide biosynthesis, UMP => UDP/UTP,CDP/CTP (M00052)
Deoxyribonucleotide biosynthesis, ADP/GDP/CDP/UDP => dATP/dGTP/dCTP/dUTP (M00053)
Pyrimidine deoxyribonucleotide biosynthesis, UDP => dTTP (M00938)
Guanine ribonucleotide degradation, GMP => Urate (M00959)
Adenine ribonucleotide degradation, AMP => Urate (M00958)
